Peptidoglycan biosynthesis in Ligilactobacillus salivarius
Subsystem of Lactobacillus salivarius strain KLF002 (Tjmoutinho/Lactobacillus), a genome-scale metabolic model of Ligilactobacillus salivarius. It holds 7 reactions and 4 genes.
The model file names no subsystems; reactions are grouped by the subsystem or pathway that their identifiers have in BiGG, VMH, KEGG or MetaCyc, so a group may be only a fragment of its pathway.

1. UDP-N-acetylmuramoyl-L-alanyl-D-glutamate:L-lysine gamma-ligase (ADP-forming) (rxn02009_c), EC 6.3.2.7
   ATP + L-Lysine + UDP-N-acetylmuramoyl-L-alanyl-D-glutamate <=> ADP + Phosphate + H+ + UDP-N-acetylmuramoyl-L-alanyl-D-glutamyl-L-lysine  (cytosol)
   Genes: 1624__SBML_DOTVSBML_DOT__peg_._908

2. Undecaprenyl-diphosphate phosphohydrolase (rxn03901_c), EC 3.6.1.27
   H2O + Bactoprenyl diphosphate => Phosphate + 2 H+ + Undecaprenylphosphate  (cytosol)

3. UDPMurAc(oyl-L-Ala-D-gamma-Glu-L-Lys-D-Ala-D-Ala):undecaprenyl-phosphate phospho-N-acetylmuramoyl-pentapeptide-transferase (rxn03903_c), EC 2.7.8.13
   Undecaprenylphosphate + UDPMurAc(oyl-L-Ala-D-gamma-Glu-L-Lys-D-Ala-D-Ala) <=> UMP + MurAc(oyl-L-Ala-D-gamma-Glu-L-Lys-D-Ala-D-Ala)-diphospho- undecaprenol  (cytosol)
   Genes: 1624__SBML_DOTVSBML_DOT__peg_._849

4. UDP-N-acetylmuramoyl-L-alanyl-gamma-D-glutamyl-meso-2,6-diaminopimeloyl-D-alanyl-D-alanine:undecaprenyl-phosphate phospho-N-acetylmuramoyl-pentapeptide-transferase (rxn03904_c), EC 2.7.8.13
   Undecaprenylphosphate + UDP-N-acetylmuramoyl-L-alanyl-D-glutamyl-6-carboxy-L-lysyl-D-alanyl- D-alanine <=> UMP + Undecaprenyl-diphospho-N-acetylmuramoyl-L-alanyl-D-glutamyl-meso-2-6-diaminopimeloyl-D-alanyl-D-alanine  (cytosol)
   Genes: 1624__SBML_DOTVSBML_DOT__peg_._849

5. UDP-N-acetyl-D-glucosamine:undecaprenyl-diphospho-N-acetylmuramoyl-L-alanyl-gamma-D-glutamyl-meso-2,6-diaminopimeloyl-D-alanyl-D-alanine 4-beta-N-acetylglucosaminlytransferase (rxn03408_c), EC 2.4.1.227
   UDP-N-acetylglucosamine + Undecaprenyl-diphospho-N-acetylmuramoyl-L-alanyl-D-glutamyl-meso-2-6-diaminopimeloyl-D-alanyl-D-alanine <=> UDP + Undecaprenyl-diphospho-N-acetylmuramoyl--N-acetylglucosamine-L-ala-D-glu-meso-2-6-diaminopimeloyl-D-ala-D-ala  (cytosol)
   Genes: 1624__SBML_DOTVSBML_DOT__peg_._851

6. UDP-N-acetyl-D-glucosamine:N-acetyl-alpha-D-muramyl(oyl-L-Ala-gamma-D-Glu-L-Lys-D-Ala-D-Ala)-diphosphoundecaprenol 4-beta-N-acetylglucosaminlytransferase (rxn03933_c), EC 2.4.1.227
   UDP-N-acetylglucosamine + MurAc(oyl-L-Ala-D-gamma-Glu-L-Lys-D-Ala-D-Ala)-diphospho- undecaprenol <=> UDP + Undecaprenyl-diphospho-N-acetylmuramoyl-(N-acetylglucosamine)-L-alanyl-gamma-D-glutamyl-L-lysyl-D-alanyl-D-alanine  (cytosol)
   Genes: 1624__SBML_DOTVSBML_DOT__peg_._851

7. Undecaprenyl-diphospho-N-acetylmuramoyl-(N-acetylglucosamine)-L-alanyl-gamma-D-glutamyl-L-lysyl-D-alanyl-D-alanine:ammonia ligase (ADP-forming) (rxn03407_c), EC 6.3.5.-
   ATP + NH3 + Undecaprenyl-diphospho-N-acetylmuramoyl-(N-acetylglucosamine)-L-alanyl-gamma-D-glutamyl-L-lysyl-D-alanyl-D-alanine => ADP + Phosphate + H+ + Undecaprenyl-diphospho-N-acetylmuramoyl-(N-acetylglucosamine)-L-alanyl-D-isoglutaminyl-L-lysyl-D-alanyl-D-alanine  (cytosol)
   Genes: 1624__SBML_DOTVSBML_DOT__peg_._917